Taurine and hypotaurine metabolism - Pantoea sp. MT58
KEGG pathway pamt00430
Organism: Pantoea sp. MT58 (Prokaryotes > Bacteria > Enterobacteria > Pantoea)
The steps and any description are KEGG's general ones. This genome's genes are matched to them by orthology.
Only part of this genome's gene assignments is listed here.
Class: Metabolism > Metabolism of other amino acids

[Phosphate acetyltransferase-acetate kinase pathway, acetyl-CoA => acetate (module M00579, complete in this genome)]
1) Acetyl-CoA <=> Acetyl phosphate. Acetyl-CoA + Orthophosphate <=> CoA + Acetyl phosphate (R00230, EC 2.3.1.8). Catalysed by phosphate acetyltransferase: pta (IAI47_06320).
2) Acetyl phosphate <=> Acetate. ATP + Acetate <=> ADP + Acetyl phosphate (R00315, EC 2.7.2.1). Catalysed by acetate kinase: ackA (IAI47_06325).

[Further reactions]
  Taurine => Aminoacetaldehyde + Sulfite. Taurine + 2-Oxoglutarate + Oxygen <=> Sulfite + Aminoacetaldehyde + Succinate + CO2 (R05320, EC 1.14.11.17). Catalysed by taurine dioxygenase: tauD (IAI47_02015).

[Modules complete in this genome]
  Phosphate acetyltransferase-acetate kinase pathway, acetyl-CoA => acetate (M00579)
